AGORA2 Helicobacter pylori GAM260BSi: Nucleotide salvage pathway
Organism: Helicobacter pylori GAM260BSi
3 reactions and 3 genes.
Reactions are grouped by the subsystem they have in other AGORA2 strains.

1. Adenine Phosphoribosyltransferase, EC 2.4.2.7, 2.4.2.8
   Adenine + 5-Phospho-alpha-D-ribose 1-diphosphate => AMP + Diphosphate  (cytoplasm)
   Genes: HMPREF1418_RS07550 or WP_001006112.1
   Rhea 16612; KEGG R00190; MetaNetX MNXR95482

2. Guanine Phosphoribosyltransferase, EC 2.4.2.22, 2.4.2.7, 2.4.2.8
   Guanine + 5-Phospho-alpha-D-ribose 1-diphosphate => GMP + Diphosphate  (cytoplasm)
   Genes: HMPREF1418_RS08230
   Rhea 25427; KEGG R01229; MetaNetX MNXR100409

3. Hypoxanthine Phosphoribosyltransferase (Hypoxanthine), EC 2.4.2.8
   Hypoxanthine + 5-Phospho-alpha-D-ribose 1-diphosphate => IMP + Diphosphate  (cytoplasm)
   Rhea 17976; KEGG R01132; MetaNetX MNXR100752

Genes: HMPREF1418_RS07550, WP_001006112.1, HMPREF1418_RS08230